Aminoacyl-tRNA biosynthesis - Flavobacteriaceae bacterium 3519-10
KEGG pathway fba00970
Organism: Flavobacteriaceae bacterium 3519-10 (Prokaryotes > Bacteria > Bacteroidota > unclassified Flavobacteriaceae)
Genes are placed on KEGG's reference pathway by orthology. The organism may not use every step.
Class: Genetic Information Processing > Translation

## Reactions
  L-Tyrosine => L-Tyrosyl-tRNA(Tyr). ATP + L-Tyrosine + tRNA(Tyr) <=> AMP + Diphosphate + L-Tyrosyl-tRNA(Tyr) (R02918, EC 6.1.1.1). Catalysed by tyrosyl-tRNA synthetase: FIC_01749.
  L-Alanine => L-Alanyl-tRNA. ATP + L-Alanine + tRNA(Ala) <=> AMP + Diphosphate + L-Alanyl-tRNA (R03038, EC 6.1.1.7). Catalysed by alanyl-tRNA synthetase: FIC_00507.
  L-Arginine => L-Arginyl-tRNA(Arg). ATP + L-Arginine + tRNA(Arg) <=> AMP + Diphosphate + L-Arginyl-tRNA(Arg) (R03646, EC 6.1.1.19). Catalysed by arginyl-tRNA synthetase: FIC_00246.
  L-Asparagine => L-Asparaginyl-tRNA(Asn). ATP + L-Asparagine + tRNA(Asn) <=> AMP + Diphosphate + L-Asparaginyl-tRNA(Asn) (R03648, EC 6.1.1.22). Catalysed by asparaginyl-tRNA synthetase: FIC_01829.
  L-Cysteine => L-Cysteinyl-tRNA(Cys). ATP + L-Cysteine + tRNA(Cys) <=> AMP + Diphosphate + L-Cysteinyl-tRNA(Cys) (R03650, EC 6.1.1.16). Catalysed by cysteinyl-tRNA synthetase: FIC_00398.
  L-Glutamate => L-Glutamyl-tRNA(Gln). ATP + L-Glutamate + tRNA(Gln) <=> AMP + Diphosphate + L-Glutamyl-tRNA(Gln) (R03651, EC 6.1.1.24). Catalysed by nondiscriminating glutamyl-tRNA synthetase: FIC_02145.
  L-Glutamine => Glutaminyl-tRNA. ATP + L-Glutamine + tRNA(Gln) <=> AMP + Diphosphate + Glutaminyl-tRNA (R03652, EC 6.1.1.18). Catalysed by glutaminyl-tRNA synthetase: FIC_01899.
  Glycine => Glycyl-tRNA(Gly). ATP + Glycine + tRNA(Gly) <=> AMP + Diphosphate + Glycyl-tRNA(Gly) (R03654, EC 6.1.1.14). Catalysed by glycyl-tRNA synthetase: FIC_00031.
  L-Histidine => L-Histidyl-tRNA(His). ATP + L-Histidine + tRNA(His) <=> AMP + Diphosphate + L-Histidyl-tRNA(His) (R03655, EC 6.1.1.21). Catalysed by histidyl-tRNA synthetase: FIC_01678.
  L-Isoleucine => L-Isoleucyl-tRNA(Ile). ATP + L-Isoleucine + tRNA(Ile) <=> AMP + Diphosphate + L-Isoleucyl-tRNA(Ile) (R03656, EC 6.1.1.5). Catalysed by isoleucyl-tRNA synthetase: FIC_00180.
  L-Leucine => L-Leucyl-tRNA. ATP + L-Leucine + tRNA(Leu) <=> AMP + Diphosphate + L-Leucyl-tRNA (R03657, EC 6.1.1.4). Catalysed by leucyl-tRNA synthetase: FIC_00413.
  L-Lysine => L-Lysyl-tRNA. ATP + L-Lysine + tRNA(Lys) <=> AMP + Diphosphate + L-Lysyl-tRNA (R03658, EC 6.1.1.6). Catalysed by lysyl-tRNA synthetase, class II: FIC_01499.
  L-Methionine => L-Methionyl-tRNA. ATP + L-Methionine + tRNA(Met) <=> AMP + Diphosphate + L-Methionyl-tRNA (R03659, EC 6.1.1.10). Catalysed by methionyl-tRNA synthetase: FIC_00540.
  L-Methionyl-tRNA + 10-Formyltetrahydrofolate <=> Tetrahydrofolate + N-Formylmethionyl-tRNA (R03940, EC 2.1.2.9). Catalysed by methionyl-tRNA formyltransferase: FIC_02164.
  L-Phenylalanine => L-Phenylalanyl-tRNA(Phe). ATP + L-Phenylalanine + tRNA(Phe) <=> AMP + Diphosphate + L-Phenylalanyl-tRNA(Phe) (R03660, EC 6.1.1.20). Catalysed by phenylalanyl-tRNA synthetase alpha chain: FIC_01565; phenylalanyl-tRNA synthetase beta chain: FIC_00921.
  L-Proline => L-Prolyl-tRNA(Pro). ATP + L-Proline + tRNA(Pro) <=> AMP + Diphosphate + L-Prolyl-tRNA(Pro) (R03661, EC 6.1.1.15). Catalysed by prolyl-tRNA synthetase: FIC_01636.
  L-Serine => L-Seryl-tRNA(Ser). ATP + L-Serine + tRNA(Ser) <=> AMP + Diphosphate + L-Seryl-tRNA(Ser) (R03662, EC 6.1.1.11). Catalysed by seryl-tRNA synthetase: FIC_00139.
  L-Threonine => L-Threonyl-tRNA(Thr). ATP + L-Threonine + tRNA(Thr) <=> AMP + Diphosphate + L-Threonyl-tRNA(Thr) (R03663, EC 6.1.1.3). Catalysed by threonyl-tRNA synthetase: FIC_00854.
  L-Tryptophan => L-Tryptophanyl-tRNA(Trp). ATP + L-Tryptophan + tRNA(Trp) <=> AMP + Diphosphate + L-Tryptophanyl-tRNA(Trp) (R03664, EC 6.1.1.2). Catalysed by tryptophanyl-tRNA synthetase: FIC_00175.
  L-Valine => L-Valyl-tRNA(Val). ATP + L-Valine + tRNA(Val) <=> AMP + Diphosphate + L-Valyl-tRNA(Val) (R03665, EC 6.1.1.9). Catalysed by valyl-tRNA synthetase: FIC_02273.
  L-Aspartate => L-Aspartyl-tRNA(Asp). tRNA(Asp) + L-Aspartate + ATP <=> L-Aspartyl-tRNA(Asp) + Diphosphate + AMP (R05577, EC 6.1.1.12). Catalysed by aspartyl-tRNA synthetase: FIC_01984.
  L-Glutamate => L-Glutamyl-tRNA(Glu). tRNA(Glu) + L-Glutamate + ATP <=> L-Glutamyl-tRNA(Glu) + Diphosphate + AMP (R05578, EC 6.1.1.17, 6.1.1.24). Catalysed by glutamyl-tRNA synthetase: FIC_02145.
  L-Serine => L-Seryl-tRNA(Sec). ATP + L-Serine + tRNA(Sec) <=> AMP + Diphosphate + L-Seryl-tRNA(Sec) (R08218, EC 6.1.1.11). Catalysed by seryl-tRNA synthetase: FIC_00139.

## Other genes on the map
  FIC_00423: tRNA-Ala [K14218]
  FIC_01682: tRNA-Ala [K14218]
  FIC_02069: tRNA-Ala [K14218]
  FIC_00576: tRNA-Arg [K14219]
  FIC_00917: tRNA-Arg [K14219]
  FIC_01000: tRNA-Arg [K14219]
  FIC_01618: tRNA-Arg [K14219]
  FIC_00096: tRNA-Asn [K14220]
  FIC_00765: tRNA-Asp [K14221]
  FIC_00766: tRNA-Asp [K14221]
  FIC_00286: tRNA-Cys [K14222]
  FIC_00239: tRNA-Gln [K14223]
  FIC_02233: tRNA-Glu [K14224]
  FIC_02235: tRNA-Glu [K14224]
  FIC_00270: tRNA-Gly [K14225]
  FIC_02504: tRNA-Gly [K14225]
  FIC_00204: tRNA-His [K14226]
  FIC_00422: tRNA-Ile [K14227]
  FIC_02070: tRNA-Ile [K14227]
  FIC_00482: tRNA-Leu [K14228]
  FIC_01483: tRNA-Leu [K14228]
  FIC_02192: tRNA-Leu [K14228]
  FIC_02503: tRNA-Leu [K14228]
  FIC_02505: tRNA-Leu [K14228]
  FIC_00481: tRNA-Lys [K14229]
  FIC_00483: tRNA-Lys [K14229]
  FIC_01192: tRNA-Met [K14230]
  FIC_01193: tRNA-Met [K14230]
  FIC_01646: tRNA-Met [K14230]
  FIC_02125: tRNA-Met [K14230]
  FIC_01893: tRNA-Phe [K14231]
  FIC_00577: tRNA-Pro [K14232]
  FIC_01589: tRNA-Pro [K14232]
  FIC_00494: tRNA-Ser [K14233]
  FIC_00578: tRNA-Ser [K14233]
  FIC_00893: tRNA-Ser [K14233]
  FIC_00268: tRNA-Thr [K14234]
  FIC_00271: tRNA-Thr [K14234]
  FIC_00273: tRNA-Trp [K14235]
  FIC_00269: tRNA-Tyr [K14236]
  FIC_00043: tRNA-Val [K14237]
  FIC_00044: tRNA-Val [K14237]
